AGORA2 Enterococcus faecium UAA1019: Pyrimidine catabolism
Organism: Enterococcus faecium UAA1019
7 reactions and 6 genes.

- dCMP + H2O + H+ <-> dUMP + Ammonium in the cytosol. DCMP Deaminase (EC 3.5.4.12), encoded by U9Q_RS07495.
- Deoxycytidine + H2O + H+ -> Deoxyuridine + Ammonium in the cytosol. Deoxycytidine Deaminase (EC 3.5.4.5), encoded by U9Q_RS04045.
- (S)-dihydroorotate + NAD+ -> H+ + NADH + Orotate in the cytosol. NAD dependent dihydoorotic acid dehydrogenase, encoded by 1158547.3.1938_10.peg or 1158547.3.1939_11.peg.
- dUTP + H2O -> dUMP + H+ + Diphosphate in the cytosol. DUTP Diphosphatase (EC 3.6.1.-, 3.6.1.23, 3.6.1.9), encoded by U9Q_RS17840.
- Cytidine + H2O + H+ -> Ammonium + Uridine in the cytosol. Cytidine Deaminase (EC 3.5.4.5), encoded by U9Q_RS04045.
- phosphate + Uridine <-> alpha-D-Ribose 1-phosphate + uracil in the cytosol. Pyrimidine-Nucleoside Phosphorylase (Uracil) (EC 2.4.2.2, 2.4.2.3), encoded by U9Q_RS04035.
- cytosine + alpha-D-Ribose 1-phosphate <-> Cytidine + phosphate in the cytosol. pyrimidine nucleoside phosphorylase cytosine (EC 2.4.2.2), encoded by U9Q_RS04035.

Genes: U9Q_RS04045, U9Q_RS07495, 1158547.3.1938_10.peg, 1158547.3.1939_11.peg, U9Q_RS17840, U9Q_RS04035